EMBL GEMs Staphylococcus sciuri FDAARGOS 285: Amino Acid Metabolism
Organism: Staphylococcus sciuri FDAARGOS 285
4 reactions and 3 genes.
The model file names no subsystems; reactions are grouped by the subsystem or pathway that their identifiers have in BiGG, VMH, KEGG or MetaCyc, so a group may be only a fragment of its pathway.

- L-Alanine + H2O + NAD+ → H+ + NADH + Ammonium + Pyruvate in the cytosol. L-alanine dehydrogenase (EC 1.4.1.1), encoded by WP_048539595.1.
- Glyceraldehyde 3-phosphate + L-Glutamine + Alpha-D-Ribose 5-phosphate → L-Glutamate + H+ + 3 H2O + Phosphate + Pyridoxal 5'-phosphate in the cytosol. Pyridoxal-5-phosphate synthase, no gene assigned.
- N2-Acetyl-L-ornithine + L-Glutamate ⇌ N-Acetyl-L-glutamate + Ornithine in the cytosol. Ornithine transacetylase (EC 2.3.1.35), encoded by WP_058590875.1 or WP_088592267.1.
- L-Homoserine + O-Phospho-L-serine → O-Phospho-L-homoserine + L-Serine in the cytosol. Phosphoserine:homoserine phosphotransferase, no gene assigned.

Genes: WP_048539595.1, WP_058590875.1, WP_088592267.1